One subsystem of AGORA2 Escherichia coli p0305293 14, a genome-scale metabolic model of Escherichia coli p0305293 14, version 2.01: 5 reactions and 3 genes.

- ATP + proton + Propionate → Propinol adenylate + Diphosphate in the cytosol. Propanoate:CoA ligase (AMP-forming) irreversible, encoded by ECP030529314_RS24230.
- Propinol adenylate + Coenzyme A ⇌ AMP + proton + Propanoyl-CoA in the cytosol. Propinol Adenylate:Coa Ligase (AMP-Forming) Ec:6.2.1.17 Ec:6.2.1.1, encoded by ECP030529314_RS24230.
- ATP + D-glycerate → 3-Phospho-D-glycerate + ADP + proton in the cytosol. ATP:(R)-Glycerate 3-Phosphotransferase Ec:2.7.1.31, encoded by ECP030529314_RS04525.
- Isocitrate + Nicotinamide adenine dinucleotide phosphate ⇌ oxalatosuccinate(3-) + proton + Nicotinamide adenine dinucleotide phosphate - reduced in the cytosol. Isocitrate:NADP+ Oxidoreductase (Decarboxylating) Ec:1.1.1.42, encoded by ECP030529314_RS08315.
- oxalatosuccinate(3-) + proton → 2-Oxoglutarate + Carbon dioxide in the cytosol. Oxalosuccinate:NADP+ Oxidoreductase (Decarboxylating) Ec:1.1.1.42, encoded by ECP030529314_RS08315.

Genes: ECP030529314_RS08315, ECP030529314_RS24230, ECP030529314_RS04525

Subsystem: Unassigned